Arginine and proline metabolism in Bacteroides vulgatus ERR2230150
Subsystem of AGORA2 Bacteroides vulgatus ERR2230150, a genome-scale metabolic model of Bacteroides vulgatus ERR2230150, version 2.01. It holds 20 reactions and 19 genes.

- 5-Deoxyadenosine + H2O -> 5-deoxyribose + Adenine in the cytosol. 5-deoxyadenosine nuclosidase, no gene assigned.
- N-acetyl-L-glutamate(2-) + ATP -> N-acetyl-L-gamma-glutamyl phosphate(3-) + ADP in the cytosol. acetylglutamate kinase (EC 2.7.2.8), encoded by ERR2230150.contigs.RAST.CDS.1147. MetaNetX MNXR382.
- N(2)-acetyl-L-ornithine + 2-Oxoglutarate <-> 2-acetamido-5-oxopentanoate + L-glutamate in the cytosol. acetylornithine transaminase (EC 2.6.1.11), encoded by ERR2230150.contigs.RAST.CDS.1278. MetaNetX MNXR30610.
- ATP + L-glutamate -> ADP + L-Glutamate 5-phosphate in the cytosol. glutamate 5-kinase (EC 2.7.2.11), encoded by ERR2230150.contigs.RAST.CDS.3322. MetaNetX MNXR32778.
- L-Glutamate 5-phosphate + H+ + NADPH <-> L-Glutamate 5-semialdehyde + NADP+ + phosphate in the cytosol. Glutamate-5-semialdehyde dehydrogenase, reversible (EC 1.2.1.41), encoded by ERR2230150.contigs.RAST.CDS.3323. MetaNetX MNXR2454.
- S-Adenosyl-L-methionine + H+ -> S-Adenosylmethioninamine + CO2 in the cytosol. Adenosylmethionine Decarboxylase (EC 4.1.1.50), encoded by ERR2230150.contigs.RAST.CDS.148. Rhea 15984; KEGG R00178; MetaNetX MNXR95455.
- 4-Guanidinobutanamide + H2O -> 4-Guanidinobutanoate + Ammonium in the cytosol. amidase (EC 3.5.1.4), encoded by ERR2230150.contigs.RAST.CDS.4963 or ERR2230150.contigs.RAST.CDS.4676. MetaNetX MNXR81677.
- H2O + 2-Phenylacetamide -> Ammonium + phenylacetate in the cytosol. amidase (EC 3.5.1.4), encoded by ERR2230150.contigs.RAST.CDS.4963 or ERR2230150.contigs.RAST.CDS.4676. MetaNetX MNXR81678.
- Acetamide + H2O -> Acetate + Ammonium in the cytosol. amidase (EC 3.5.1.4), encoded by ERR2230150.contigs.RAST.CDS.4676 or ERR2230150.contigs.RAST.CDS.4963. MetaNetX MNXR81680.
- Acrylamide + H2O -> acrylate + Ammonium in the cytosol. amidase (EC 3.5.1.4), encoded by ERR2230150.contigs.RAST.CDS.4676 or ERR2230150.contigs.RAST.CDS.4963. MetaNetX MNXR81681.
- L-arginine + H+ -> agmatinium(2+) + CO2 in the cytosol. arginine decarboxylase (EC 4.1.1.19), encoded by ERR2230150.contigs.RAST.CDS.1148. MetaNetX MNXR778.
- agmatinium(2+) + H2O -> N-Carbamoylputrescine + Ammonium in the cytosol. Agmantine deiminase (EC 3.5.3.12), encoded by ERR2230150.contigs.RAST.CDS.4964. MetaNetX MNXR81576.
- 2-Oxoglutarate + erythro-4-hydroxy-L-glutamate(1-) -> 4-hydroxy-2-oxoglutarate(2-) + L-glutamate in the cytosol. L-Erythro-4-Hydroxyglutamate:2-Oxoglutarate Aminotransferase (EC 2.6.1.1), encoded by ERR2230150.contigs.RAST.CDS.4679 or ERR2230150.contigs.RAST.CDS.3237 or ERR2230150.contigs.RAST.CDS.1352 or ERR2230150.contigs.RAST.CDS.2692 or ERR2230150.contigs.RAST.CDS.1745. MetaNetX MNXR33771.
- 4-hydroxy-2-oxoglutarate(2-) <-> glyoxylate + Pyruvate in the cytosol. 2-dehydro-3-deoxy-phosphogluconate aldolase (EC 4.1.2.14), encoded by ERR2230150.contigs.RAST.CDS.3196 and ERR2230150.contigs.RAST.CDS.3196. MetaNetX MNXR1487.
- 5-Methylthioadenosine + H2O -> 5-Methylthio-D-ribose + Adenine in the cytosol. methylthioadenosine nucleosidase (EC 3.2.2.16), encoded by ERR2230150.contigs.RAST.CDS.2700 and ERR2230150.contigs.RAST.CDS.2700. MetaNetX MNXR3638.
- 2-Oxoglutarate + Ornithine -> L-Glutamate 5-semialdehyde + L-glutamate in the cytosol. ornithine transaminase (EC 2.6.1.13), encoded by ERR2230150.contigs.RAST.CDS.3848. MetaNetX MNXR32050.
- NADP+ + L-proline <-> 1-Pyrroline-5-carboxylate + 2 H+ + NADPH in the cytosol. L-ProlineNADP+ 5-oxidoreductase (EC 1.5.1.2), encoded by ERR2230150.contigs.RAST.CDS.1279. MetaNetX MNXR7299.
- NAD+ + L-proline -> 1-Pyrroline-5-carboxylate + 2 H+ + NADH in the cytosol. L-ProlineNAD+ 5-Oxidoreductase (EC 1.5.1.2, 1.5.99.8), encoded by ERR2230150.contigs.RAST.CDS.1279. Rhea 14108; KEGG R01248; MetaNetX MNXR102303.
- FAD + L-proline -> 1-Pyrroline-5-carboxylate + FADH2 + H+ in the cytosol. Proline Dehydrogenase (EC 1.5.-.-, 1.5.99.8), encoded by ERR2230150.contigs.RAST.CDS.774. KEGG R10507; MetaNetX MNXR103187.
- trans-4-hydroxy-L-proline + FAD <-> L-1-Pyrroline-3-hydroxy-5-carboxylate + FADH2 + H+ in the cytosol. Proline dehydrogenase (trans-4-Hydroxy-L-proline) (EC 1.5.99.8), encoded by ERR2230150.contigs.RAST.CDS.774. MetaNetX MNXR85051.

Genes: ERR2230150.contigs.RAST.CDS.1147, ERR2230150.contigs.RAST.CDS.1278, ERR2230150.contigs.RAST.CDS.148, ERR2230150.contigs.RAST.CDS.4964, ERR2230150.contigs.RAST.CDS.4963, ERR2230150.contigs.RAST.CDS.4676, ERR2230150.contigs.RAST.CDS.1148, ERR2230150.contigs.RAST.CDS.3196, ERR2230150.contigs.RAST.CDS.4679, ERR2230150.contigs.RAST.CDS.3237, ERR2230150.contigs.RAST.CDS.1352, ERR2230150.contigs.RAST.CDS.2692, ERR2230150.contigs.RAST.CDS.1745, ERR2230150.contigs.RAST.CDS.3323, ERR2230150.contigs.RAST.CDS.3322, ERR2230150.contigs.RAST.CDS.2700, ERR2230150.contigs.RAST.CDS.3848, ERR2230150.contigs.RAST.CDS.1279, ERR2230150.contigs.RAST.CDS.774